Sulfur relay system - Acinetobacter baumannii AB307-0294
KEGG pathway abb04122
Organism: Acinetobacter baumannii AB307-0294 (Prokaryotes > Bacteria > other Gammaproteobacteria > Acinetobacter)
Projected from a reference pathway through KEGG orthologs, so not all of it need apply to this organism.
Class: Genetic Information Processing > Folding, sorting and degradation

Ubiquitin and ubiquitin-like proteins (Ubls) are signalling messengers that control many cellular functions, such as cell proliferation, apoptosis, and DNA repair. It is suggested that Ub-protein modification evolved from prokaryotic sulfurtransfer systems. Molybdenum cofactor (Moco) and thiamin are sulfur-containing cofactors whose biosynthesis includes a key sulfur transfer step that uses unique sulfur carrier proteins, MoaD and ThiS. Ubiquitin, MoaD, and ThiS are all structurally related proteins whose C-termini are activated through adenylation by homologous E1-like enzymes. s2T biosynthesis may share similar chemistry with Moco and thiamin synthesis. In Saccharomyces cerevisiae, Urm1 and Uba4 function as part of a ubl protein conjugation system, though they have sequence homology to bacterial sulfur-transfer enzymes and the ability to function in sulfur transfer.

## Interactions and regulation (reference wiring, genes placed by orthology)
  Key: -> activation, -| inhibition, => induced expression, =| repressed expression, --- binding, -+- dissociation, ..> indirect effect, -/- lost interaction, ... state change.
  iscS -> rhdA
  iscS -> tusA/ABBFA_01162 [tusA]
  tusA/ABBFA_01162 [tusA] -> tusD
  tusD -> tusE
  tusE -> mnmA (binding/association)
  iscS -> moeB

## Genes
  iscS (ABBFA_01841): Cysteine desulfurase [K04487; EC 2.8.1.7]
  rhdA (ABBFA_00098): Thiosulfate sulfurtransferase [K01011; EC 2.8.1.1, 2.8.1.2]
  ABBFA_01162: sulfur transfer protein SirA [K04085; EC 2.8.1.-]
  tusA (ABBFA_03133): Sulfurtransferase TusA [K04085; EC 2.8.1.-]
  tusD (ABBFA_01437): Sulfurtransferase TusD [K07235; EC 2.8.1.-]
  tusE (ABBFA_01434): Sulfurtransferase TusE [K11179; EC 2.8.1.-]
  mnmA (ABBFA_01005): tRNA-specific 2-thiouridylase MnmA [K00566; EC 2.8.1.13]
  moaE1 (ABBFA_01428): Molybdopterin synthase catalytic subunit 1 [K03635; EC 2.8.1.12]
  moaA_1 (ABBFA_01426): Cyclic pyranopterin monophosphate synthase [K03639; EC 4.1.99.22]
  moeB (ABBFA_01302): Molybdopterin-synthase adenylyltransferase [K21029; EC 2.7.7.80]
  ABBFA_01159: sulfur carrier protein ThiS [K03154]
